One subsystem of SRR9220244.asm1 (Gibbons-Lab/2021_microbiome_course_data), a genome-scale metabolic model of an organism or community that the file does not name: 5 reactions and 15 genes.
The model file names no subsystems; reactions are grouped by the subsystem or pathway that their identifiers have in BiGG, VMH, KEGG or MetaCyc, so a group may be only a fragment of its pathway.

1. CELLBpts_2
   Cellobiose [extracellular space] + 2 H+ [cytosol] + Phosphoenolpyruvate [cytosol] -> Cellobiose 6 phosphate C12H21O14P [cytosol] + Pyruvate [cytosol]
   Genes: k141_204_27 or (k141_204_27 and k141_204_28) or (k141_204_26 and k141_90_45 and k141_90_46) or (k141_204_27 and k141_90_44 and k141_90_46)

2. DACHpts
   Diacetylchitobiose [extracellular space] + Phosphoenolpyruvate [cytosol] -> Diacetylchitobiose-6-phosphate [cytosol] + Pyruvate [cytosol]
   Genes: k141_204_28 and k141_90_44 and k141_90_45

3. GLCADpts
   Alpha D-glucose [extracellular space] + Phosphoenolpyruvate [cytosol] -> Alpha-D-glucose 6 phosphate [cytosol] + Pyruvate [cytosol]
   Genes: k141_233_44 or k141_236_3 or (k141_236_3 and k141_258_15) or (k141_257_59 and k141_258_15)

4. D-sorbitol transport via PEP:Pyr PTS
   Phosphoenolpyruvate [cytosol] + D-Sorbitol [extracellular space] -> Pyruvate [cytosol] + D-Sorbitol 6-phosphate [cytosol]
   Genes: k141_258_14 or (k141_64_42 and k141_64_43) or (k141_64_41 and k141_64_42 and k141_64_43)

5. TGTpts
   Phosphoenolpyruvate [cytosol] + Tagatose [extracellular space] -> Pyruvate [cytosol] + D-Tagatose 6-phosphate [cytosol]
   Genes: k141_145_23

Subsystem: PEP-dependent transporter